AGORA 1.03 Clostridium hathewayi DSM 13479: Vitamin B2 metabolism
Organism: Clostridium hathewayi DSM 13479
6 reactions and 10 genes.

1. diaminohydroxyphosphoribosylaminopyrimidine deaminase (DHPPDA)
   2,5-Diamino-6-hydroxy-4-(5-phosphoribosylamino)-pyrimidine + Water + proton -> 5-Amino-6-(5-phosphoribosylamino)uracil + Ammonium  (cytosol)
   Genes: g.26553.CDS.1437 or g.26553.CDS.1785

2. flavin reductase (NAD) (FLVRx), EC 1.5.1.36, 1.5.1.41
   proton + Nicotinamide adenine dinucleotide - reduced + Riboflavin -> Nicotinamide adenine dinucleotide + Reduced riboflavin  (cytosol)
   Genes: g.26553.CDS.5444

3. GTP diphosphokinase (GTPDPK), EC 2.7.6.5
   ATP + GTP -> AMP + Guanosine 3-diphosphate 5-triphosphate + proton  (cytosol)
   Genes: (g.26553.CDS.4892 or g.26553.CDS.4337) or (g.26553.CDS.5275 or g.26553.CDS.268 or g.26553.CDS.1991)

4. 5-Nucleotidase (dTMP) (NTD5_a), EC 3.1.3.35, 3.1.3.5, 3.1.3.89
   Water + NMN -> hydrogenphosphate + N-Ribosylnicotinamide  (cytosol)
   Genes: g.26553.CDS.4608

5. Riboflavin Kinase (RBFK), EC 2.7.1.26
   ATP + Riboflavin -> ADP + FMN + proton  (cytosol)
   Genes: g.26553.CDS.3629 and g.26553.CDS.3629

6. FMN Adenylyltransferase (FMNAT), EC 2.7.7.2
   ATP + FMN + proton -> Flavin adenine dinucleotide oxidized + Diphosphate  (cytosol)
   Genes: g.26553.CDS.3629 and g.26553.CDS.3629

Genes: g.26553.CDS.1437, g.26553.CDS.1785, g.26553.CDS.5444, g.26553.CDS.3629, g.26553.CDS.4892, g.26553.CDS.4337, g.26553.CDS.5275, g.26553.CDS.268, g.26553.CDS.1991, g.26553.CDS.4608